modelKMX_BGL (edkerk/pcSecYeastSpecies): Exchange and demand reactions (part 4 of 7)
Organism: an organism or community that the file does not name
10906 reactions.

Boundary reactions, cytoplasm, leaves the system: r 1378 5 complex; r 1378 6 complex; r 1378 7 complex; r 1378 8 complex; r 1378 9 complex; r 1379 1 complex; r 1379 10 complex; r 1379 11 complex; r 1379 12 complex; r 1379 13 complex; r 1379 14 complex; r 1379 15 complex; r 1379 16 complex; r 1379 17 complex; r 1379 18 complex; r 1379 19 complex; r 1379 2 complex; r 1379 20 complex; r 1379 21 complex; r 1379 22 complex; r 1379 23 complex; r 1379 24 complex; r 1379 25 complex; r 1379 26 complex; r 1379 27 complex; r 1379 28 complex; r 1379 29 complex; r 1379 3 complex; r 1379 30 complex; r 1379 31 complex; r 1379 4 complex; r 1379 5 complex; r 1379 6 complex; r 1379 7 complex; r 1379 8 complex; r 1379 9 complex; r 1380 10 fwd complex; r 1380 10 rvs complex; r 1380 11 fwd complex; r 1380 11 rvs complex; r 1380 12 fwd complex; r 1380 12 rvs complex; r 1380 13 fwd complex; r 1380 13 rvs complex; r 1380 14 fwd complex; r 1380 14 rvs complex; r 1380 15 fwd complex; r 1380 15 rvs complex; r 1380 16 fwd complex; r 1380 16 rvs complex; r 1380 17 fwd complex; r 1380 17 rvs complex; r 1380 18 fwd complex; r 1380 18 rvs complex; r 1380 19 fwd complex; r 1380 19 rvs complex; r 1380 1 fwd complex; r 1380 1 rvs complex; r 1380 20 fwd complex; r 1380 20 rvs complex; r 1380 21 fwd complex; r 1380 21 rvs complex; r 1380 22 fwd complex; r 1380 22 rvs complex; r 1380 23 fwd complex; r 1380 23 rvs complex; r 1380 2 fwd complex; r 1380 2 rvs complex; r 1380 3 fwd complex; r 1380 3 rvs complex; r 1380 4 fwd complex; r 1380 4 rvs complex; r 1380 5 fwd complex; r 1380 5 rvs complex; r 1380 6 fwd complex; r 1380 6 rvs complex; r 1380 7 fwd complex; r 1380 7 rvs complex; r 1380 8 fwd complex; r 1380 8 rvs complex; r 1380 9 fwd complex; r 1380 9 rvs complex; r 1381 10 fwd complex; r 1381 10 rvs complex; r 1381 11 fwd complex; r 1381 11 rvs complex; r 1381 12 fwd complex; r 1381 12 rvs complex; r 1381 13 fwd complex; r 1381 13 rvs complex; r 1381 14 fwd complex; r 1381 14 rvs complex; r 1381 15 fwd complex; r 1381 15 rvs complex; r 1381 16 fwd complex; r 1381 16 rvs complex; r 1381 17 fwd complex; r 1381 17 rvs complex; r 1381 18 fwd complex; r 1381 18 rvs complex; r 1381 19 fwd complex; r 1381 19 rvs complex; r 1381 1 fwd complex; r 1381 1 rvs complex; r 1381 20 fwd complex; r 1381 20 rvs complex; r 1381 21 fwd complex; r 1381 21 rvs complex; r 1381 22 fwd complex; r 1381 22 rvs complex; r 1381 23 fwd complex; r 1381 23 rvs complex; r 1381 2 fwd complex; r 1381 2 rvs complex; r 1381 3 fwd complex; r 1381 3 rvs complex; r 1381 4 fwd complex; r 1381 4 rvs complex; r 1381 5 fwd complex; r 1381 5 rvs complex; r 1381 6 fwd complex; r 1381 6 rvs complex; r 1381 7 fwd complex; r 1381 7 rvs complex; r 1381 8 fwd complex; r 1381 8 rvs complex; r 1381 9 fwd complex; r 1381 9 rvs complex; r 1382 10 fwd complex; r 1382 10 rvs complex; r 1382 11 fwd complex; r 1382 11 rvs complex; r 1382 12 fwd complex; r 1382 12 rvs complex; r 1382 13 fwd complex; r 1382 13 rvs complex; r 1382 14 fwd complex; r 1382 14 rvs complex; r 1382 15 fwd complex; r 1382 15 rvs complex; r 1382 16 fwd complex; r 1382 16 rvs complex; r 1382 17 fwd complex; r 1382 17 rvs complex; r 1382 18 fwd complex; r 1382 18 rvs complex; r 1382 19 fwd complex; r 1382 19 rvs complex; r 1382 1 fwd complex; r 1382 1 rvs complex.

Boundary reactions, cytoplasm, leaves the system: r 1382 20 fwd complex; r 1382 20 rvs complex; r 1382 21 fwd complex; r 1382 21 rvs complex; r 1382 22 fwd complex; r 1382 22 rvs complex; r 1382 23 fwd complex; r 1382 23 rvs complex; r 1382 24 fwd complex; r 1382 24 rvs complex; r 1382 25 fwd complex; r 1382 25 rvs complex; r 1382 26 fwd complex; r 1382 26 rvs complex; r 1382 2 fwd complex; r 1382 2 rvs complex; r 1382 3 fwd complex; r 1382 3 rvs complex; r 1382 4 fwd complex; r 1382 4 rvs complex; r 1382 5 fwd complex; r 1382 5 rvs complex; r 1382 6 fwd complex; r 1382 6 rvs complex; r 1382 7 fwd complex; r 1382 7 rvs complex; r 1382 8 fwd complex; r 1382 8 rvs complex; r 1382 9 fwd complex; r 1382 9 rvs complex; r 1383 1 fwd complex; r 1383 1 rvs complex; r 1383 2 fwd complex; r 1383 2 rvs complex; r 1383 3 fwd complex; r 1383 3 rvs complex; r 1383 4 fwd complex; r 1383 4 rvs complex; r 1383 5 fwd complex; r 1383 5 rvs complex; r 1383 6 fwd complex; r 1383 6 rvs complex; r 1383 7 fwd complex; r 1383 7 rvs complex; r 1383 8 fwd complex; r 1383 8 rvs complex; r 1383 9 fwd complex; r 1383 9 rvs complex; r 1384 1 complex; r 1384 2 complex; r 1384 3 complex; r 1385 fwd complex; r 1385 rvs complex; r 1386 1 complex; r 1386 2 complex; r 1386 3 complex; r 1386 4 complex; r 1386 5 complex; r 1386 6 complex; r 1387 1 complex; r 1387 2 complex; r 1387 3 complex; r 1387 4 complex; r 1387 5 complex; r 1387 6 complex; r 1388 fwd complex; r 1388 rvs complex; r 1389 1 fwd complex; r 1389 1 rvs complex; r 1389 2 fwd complex; r 1389 2 rvs complex; r 1389 3 fwd complex; r 1389 3 rvs complex; r 1389 4 fwd complex; r 1389 4 rvs complex; r 1389 5 fwd complex; r 1389 5 rvs complex; r 1390 10 fwd complex; r 1390 10 rvs complex; r 1390 11 fwd complex; r 1390 11 rvs complex; r 1390 12 fwd complex; r 1390 12 rvs complex; r 1390 13 fwd complex; r 1390 13 rvs complex; r 1390 14 fwd complex; r 1390 14 rvs complex; r 1390 15 fwd complex; r 1390 15 rvs complex; r 1390 16 fwd complex; r 1390 16 rvs complex; r 1390 17 fwd complex; r 1390 17 rvs complex; r 1390 18 fwd complex; r 1390 18 rvs complex; r 1390 19 fwd complex; r 1390 19 rvs complex; r 1390 1 fwd complex; r 1390 1 rvs complex; r 1390 20 fwd complex; r 1390 20 rvs complex; r 1390 21 fwd complex; r 1390 21 rvs complex; r 1390 22 fwd complex; r 1390 22 rvs complex; r 1390 23 fwd complex; r 1390 23 rvs complex; r 1390 24 fwd complex; r 1390 24 rvs complex; r 1390 25 fwd complex; r 1390 25 rvs complex; r 1390 2 fwd complex; r 1390 2 rvs complex; r 1390 3 fwd complex; r 1390 3 rvs complex; r 1390 4 fwd complex; r 1390 4 rvs complex; r 1390 5 fwd complex; r 1390 5 rvs complex; r 1390 6 fwd complex; r 1390 6 rvs complex; r 1390 7 fwd complex; r 1390 7 rvs complex; r 1390 8 fwd complex; r 1390 8 rvs complex; r 1390 9 fwd complex; r 1390 9 rvs complex; r 1391 complex; r 1392 10 fwd complex; r 1392 10 rvs complex; r 1392 11 fwd complex; r 1392 11 rvs complex; r 1392 12 fwd complex; r 1392 12 rvs complex; r 1392 13 fwd complex; r 1392 13 rvs complex; r 1392 14 fwd complex; r 1392 14 rvs complex; r 1392 15 fwd complex; r 1392 15 rvs complex; r 1392 16 fwd complex; r 1392 16 rvs complex; r 1392 1 fwd complex; r 1392 1 rvs complex; r 1392 2 fwd complex; r 1392 2 rvs complex; r 1392 3 fwd complex; r 1392 3 rvs complex; r 1392 4 fwd complex; r 1392 4 rvs complex.

Boundary reactions, cytoplasm, leaves the system: r 1392 5 fwd complex; r 1392 5 rvs complex; r 1392 6 fwd complex; r 1392 6 rvs complex; r 1392 7 fwd complex; r 1392 7 rvs complex; r 1392 8 fwd complex; r 1392 8 rvs complex; r 1392 9 fwd complex; r 1392 9 rvs complex; r 1393 1 complex; r 1393 2 complex; r 1394 10 fwd complex; r 1394 10 rvs complex; r 1394 11 fwd complex; r 1394 11 rvs complex; r 1394 12 fwd complex; r 1394 12 rvs complex; r 1394 1 fwd complex; r 1394 1 rvs complex; r 1394 2 fwd complex; r 1394 2 rvs complex; r 1394 3 fwd complex; r 1394 3 rvs complex; r 1394 4 fwd complex; r 1394 4 rvs complex; r 1394 5 fwd complex; r 1394 5 rvs complex; r 1394 6 fwd complex; r 1394 6 rvs complex; r 1394 7 fwd complex; r 1394 7 rvs complex; r 1394 8 fwd complex; r 1394 8 rvs complex; r 1394 9 fwd complex; r 1394 9 rvs complex; r 1395 10 fwd complex; r 1395 10 rvs complex; r 1395 11 fwd complex; r 1395 11 rvs complex; r 1395 12 fwd complex; r 1395 12 rvs complex; r 1395 13 fwd complex; r 1395 13 rvs complex; r 1395 14 fwd complex; r 1395 14 rvs complex; r 1395 15 fwd complex; r 1395 15 rvs complex; r 1395 1 fwd complex; r 1395 1 rvs complex; r 1395 2 fwd complex; r 1395 2 rvs complex; r 1395 3 fwd complex; r 1395 3 rvs complex; r 1395 4 fwd complex; r 1395 4 rvs complex; r 1395 5 fwd complex; r 1395 5 rvs complex; r 1395 6 fwd complex; r 1395 6 rvs complex; r 1395 7 fwd complex; r 1395 7 rvs complex; r 1395 8 fwd complex; r 1395 8 rvs complex; r 1395 9 fwd complex; r 1395 9 rvs complex; r 1396 1 complex; r 1396 2 complex; r 1396 3 complex; r 1396 4 complex; r 1396 5 complex; r 1396 6 complex; r 1397 complex; r 1398 10 fwd complex; r 1398 10 rvs complex; r 1398 11 fwd complex; r 1398 11 rvs complex; r 1398 12 fwd complex; r 1398 12 rvs complex; r 1398 13 fwd complex; r 1398 13 rvs complex; r 1398 14 fwd complex; r 1398 14 rvs complex; r 1398 15 fwd complex; r 1398 15 rvs complex; r 1398 16 fwd complex; r 1398 16 rvs complex; r 1398 17 fwd complex; r 1398 17 rvs complex; r 1398 18 fwd complex; r 1398 18 rvs complex; r 1398 19 fwd complex; r 1398 19 rvs complex; r 1398 1 fwd complex; r 1398 1 rvs complex; r 1398 20 fwd complex; r 1398 20 rvs complex; r 1398 21 fwd complex; r 1398 21 rvs complex; r 1398 22 fwd complex; r 1398 22 rvs complex; r 1398 23 fwd complex; r 1398 23 rvs complex; r 1398 24 fwd complex; r 1398 24 rvs complex; r 1398 25 fwd complex; r 1398 25 rvs complex; r 1398 2 fwd complex; r 1398 2 rvs complex; r 1398 3 fwd complex; r 1398 3 rvs complex; r 1398 4 fwd complex; r 1398 4 rvs complex; r 1398 5 fwd complex; r 1398 5 rvs complex; r 1398 6 fwd complex; r 1398 6 rvs complex; r 1398 7 fwd complex; r 1398 7 rvs complex; r 1398 8 fwd complex; r 1398 8 rvs complex; r 1398 9 fwd complex; r 1398 9 rvs complex; r 1399 1 complex; r 1399 2 complex; r 1400 1 fwd complex; r 1400 1 rvs complex; r 1400 2 fwd complex; r 1400 2 rvs complex; r 1401 1 complex; r 1401 10 complex; r 1401 11 complex; r 1401 12 complex; r 1401 13 complex; r 1401 14 complex; r 1401 15 complex; r 1401 16 complex; r 1401 17 complex; r 1401 18 complex; r 1401 19 complex; r 1401 2 complex; r 1401 20 complex; r 1401 21 complex; r 1401 22 complex; r 1401 23 complex; r 1401 24 complex; r 1401 25 complex; r 1401 26 complex; r 1401 27 complex; r 1401 28 complex.

Boundary reactions, cytoplasm, leaves the system: r 1401 29 complex; r 1401 3 complex; r 1401 4 complex; r 1401 5 complex; r 1401 6 complex; r 1401 7 complex; r 1401 8 complex; r 1401 9 complex; r 1402 1 complex; r 1402 10 complex; r 1402 11 complex; r 1402 12 complex; r 1402 13 complex; r 1402 14 complex; r 1402 15 complex; r 1402 16 complex; r 1402 17 complex; r 1402 18 complex; r 1402 19 complex; r 1402 2 complex; r 1402 20 complex; r 1402 21 complex; r 1402 22 complex; r 1402 23 complex; r 1402 24 complex; r 1402 25 complex; r 1402 26 complex; r 1402 27 complex; r 1402 28 complex; r 1402 29 complex; r 1402 3 complex; r 1402 4 complex; r 1402 5 complex; r 1402 6 complex; r 1402 7 complex; r 1402 8 complex; r 1402 9 complex; r 1403 1 complex; r 1403 10 complex; r 1403 11 complex; r 1403 12 complex; r 1403 13 complex; r 1403 14 complex; r 1403 15 complex; r 1403 16 complex; r 1403 17 complex; r 1403 18 complex; r 1403 19 complex; r 1403 2 complex; r 1403 20 complex; r 1403 21 complex; r 1403 22 complex; r 1403 23 complex; r 1403 24 complex; r 1403 25 complex; r 1403 26 complex; r 1403 27 complex; r 1403 28 complex; r 1403 29 complex; r 1403 3 complex; r 1403 4 complex; r 1403 5 complex; r 1403 6 complex; r 1403 7 complex; r 1403 8 complex; r 1403 9 complex; r 1404 1 complex; r 1404 2 complex; r 1404 3 complex; r 1404 4 complex; r 1404 5 complex; r 1405 10 fwd complex; r 1405 10 rvs complex; r 1405 1 fwd complex; r 1405 1 rvs complex; r 1405 2 fwd complex; r 1405 2 rvs complex; r 1405 3 fwd complex; r 1405 3 rvs complex; r 1405 4 fwd complex; r 1405 4 rvs complex; r 1405 5 fwd complex; r 1405 5 rvs complex; r 1405 6 fwd complex; r 1405 6 rvs complex; r 1405 7 fwd complex; r 1405 7 rvs complex; r 1405 8 fwd complex; r 1405 8 rvs complex; r 1405 9 fwd complex; r 1405 9 rvs complex; r 1406 1 fwd complex; r 1406 1 rvs complex; r 1406 2 fwd complex; r 1406 2 rvs complex; r 1406 3 fwd complex; r 1406 3 rvs complex; r 1406 4 fwd complex; r 1406 4 rvs complex; r 1407 10 fwd complex; r 1407 10 rvs complex; r 1407 1 fwd complex; r 1407 1 rvs complex; r 1407 2 fwd complex; r 1407 2 rvs complex; r 1407 3 fwd complex; r 1407 3 rvs complex; r 1407 4 fwd complex; r 1407 4 rvs complex; r 1407 5 fwd complex; r 1407 5 rvs complex; r 1407 6 fwd complex; r 1407 6 rvs complex; r 1407 7 fwd complex; r 1407 7 rvs complex; r 1407 8 fwd complex; r 1407 8 rvs complex; r 1407 9 fwd complex; r 1407 9 rvs complex; r 1408 1 fwd complex; r 1408 1 rvs complex; r 1408 2 fwd complex; r 1408 2 rvs complex; r 1408 3 fwd complex; r 1408 3 rvs complex; r 1408 4 fwd complex; r 1408 4 rvs complex; r 1408 5 fwd complex; r 1408 5 rvs complex; r 1408 6 fwd complex; r 1408 6 rvs complex; r 1408 7 fwd complex; r 1408 7 rvs complex; r 1408 8 fwd complex; r 1408 8 rvs complex; r 1409 10 fwd complex; r 1409 10 rvs complex; r 1409 1 fwd complex; r 1409 1 rvs complex; r 1409 2 fwd complex; r 1409 2 rvs complex; r 1409 3 fwd complex; r 1409 3 rvs complex; r 1409 4 fwd complex; r 1409 4 rvs complex; r 1409 5 fwd complex; r 1409 5 rvs complex; r 1409 6 fwd complex; r 1409 6 rvs complex; r 1409 7 fwd complex.

Boundary reactions, cytoplasm, leaves the system: r 1409 7 rvs complex; r 1409 8 fwd complex; r 1409 8 rvs complex; r 1409 9 fwd complex; r 1409 9 rvs complex; r 1410 1 fwd complex; r 1410 1 rvs complex; r 1410 2 fwd complex; r 1410 2 rvs complex; r 1410 3 fwd complex; r 1410 3 rvs complex; r 1410 4 fwd complex; r 1410 4 rvs complex; r 1410 5 fwd complex; r 1410 5 rvs complex; r 1411 1 fwd complex; r 1411 1 rvs complex; r 1411 2 fwd complex; r 1411 2 rvs complex; r 1411 3 fwd complex; r 1411 3 rvs complex; r 1411 4 fwd complex; r 1411 4 rvs complex; r 1411 5 fwd complex; r 1411 5 rvs complex; r 1412 1 fwd complex; r 1412 1 rvs complex; r 1412 2 fwd complex; r 1412 2 rvs complex; r 1412 3 fwd complex; r 1412 3 rvs complex; r 1412 4 fwd complex; r 1412 4 rvs complex; r 1412 5 fwd complex; r 1412 5 rvs complex; r 1412 6 fwd complex; r 1412 6 rvs complex; r 1412 7 fwd complex; r 1412 7 rvs complex; r 1412 8 fwd complex; r 1412 8 rvs complex; r 1413 1 fwd complex; r 1413 1 rvs complex; r 1413 2 fwd complex; r 1413 2 rvs complex; r 1413 3 fwd complex; r 1413 3 rvs complex; r 1413 4 fwd complex; r 1413 4 rvs complex; r 1413 5 fwd complex; r 1413 5 rvs complex; r 1413 6 fwd complex; r 1413 6 rvs complex; r 1413 7 fwd complex; r 1413 7 rvs complex; r 1413 8 fwd complex; r 1413 8 rvs complex; r 1414 1 fwd complex; r 1414 1 rvs complex; r 1414 2 fwd complex; r 1414 2 rvs complex; r 1414 3 fwd complex; r 1414 3 rvs complex; r 1414 4 fwd complex; r 1414 4 rvs complex; r 1414 5 fwd complex; r 1414 5 rvs complex; r 1414 6 fwd complex; r 1414 6 rvs complex; r 1414 7 fwd complex; r 1414 7 rvs complex; r 1414 8 fwd complex; r 1414 8 rvs complex; r 1414 9 fwd complex; r 1414 9 rvs complex; r 1415 10 fwd complex; r 1415 10 rvs complex; r 1415 11 fwd complex; r 1415 11 rvs complex; r 1415 12 fwd complex; r 1415 12 rvs complex; r 1415 13 fwd complex; r 1415 13 rvs complex; r 1415 14 fwd complex; r 1415 14 rvs complex; r 1415 15 fwd complex; r 1415 15 rvs complex; r 1415 16 fwd complex; r 1415 16 rvs complex; r 1415 17 fwd complex; r 1415 17 rvs complex; r 1415 18 fwd complex; r 1415 18 rvs complex; r 1415 19 fwd complex; r 1415 19 rvs complex; r 1415 1 fwd complex; r 1415 1 rvs complex; r 1415 20 fwd complex; r 1415 20 rvs complex; r 1415 21 fwd complex; r 1415 21 rvs complex; r 1415 2 fwd complex; r 1415 2 rvs complex; r 1415 3 fwd complex; r 1415 3 rvs complex; r 1415 4 fwd complex; r 1415 4 rvs complex; r 1415 5 fwd complex; r 1415 5 rvs complex; r 1415 6 fwd complex; r 1415 6 rvs complex; r 1415 7 fwd complex; r 1415 7 rvs complex; r 1415 8 fwd complex; r 1415 8 rvs complex; r 1415 9 fwd complex; r 1415 9 rvs complex; r 1416 1 fwd complex; r 1416 1 rvs complex; r 1416 2 fwd complex; r 1416 2 rvs complex; r 1416 3 fwd complex; r 1416 3 rvs complex; r 1416 4 fwd complex; r 1416 4 rvs complex; r 1416 5 fwd complex; r 1416 5 rvs complex; r 1416 6 fwd complex; r 1416 6 rvs complex; r 1416 7 fwd complex; r 1416 7 rvs complex; r 1416 8 fwd complex; r 1416 8 rvs complex; r 1417 1 fwd complex; r 1417 1 rvs complex; r 1417 2 fwd complex; r 1417 2 rvs complex; r 1417 3 fwd complex; r 1417 3 rvs complex; r 1417 4 fwd complex; r 1417 4 rvs complex; r 1418 10 fwd complex; r 1418 10 rvs complex; r 1418 11 fwd complex; r 1418 11 rvs complex; r 1418 12 fwd complex; r 1418 12 rvs complex; r 1418 1 fwd complex; r 1418 1 rvs complex; r 1418 2 fwd complex.

Boundary reactions, cytoplasm, leaves the system: r 1418 2 rvs complex; r 1418 3 fwd complex; r 1418 3 rvs complex; r 1418 4 fwd complex; r 1418 4 rvs complex; r 1418 5 fwd complex; r 1418 5 rvs complex; r 1418 6 fwd complex; r 1418 6 rvs complex; r 1418 7 fwd complex; r 1418 7 rvs complex; r 1418 8 fwd complex; r 1418 8 rvs complex; r 1418 9 fwd complex; r 1418 9 rvs complex; r 1419 1 fwd complex; r 1419 1 rvs complex; r 1419 2 fwd complex; r 1419 2 rvs complex; r 1419 3 fwd complex; r 1419 3 rvs complex; r 1419 4 fwd complex; r 1419 4 rvs complex; r 1419 5 fwd complex; r 1419 5 rvs complex; r 1419 6 fwd complex; r 1419 6 rvs complex; r 1419 7 fwd complex; r 1419 7 rvs complex; r 1419 8 fwd complex; r 1419 8 rvs complex; r 1419 9 fwd complex; r 1419 9 rvs complex; r 1420 1 fwd complex; r 1420 1 rvs complex; r 1420 2 fwd complex; r 1420 2 rvs complex; r 1420 3 fwd complex; r 1420 3 rvs complex; r 1420 4 fwd complex; r 1420 4 rvs complex; r 1420 5 fwd complex; r 1420 5 rvs complex; r 1420 6 fwd complex; r 1420 6 rvs complex; r 1421 fwd complex; r 1421 rvs complex; r 1422 1 fwd complex; r 1422 1 rvs complex; r 1422 2 fwd complex; r 1422 2 rvs complex; r 1422 3 fwd complex; r 1422 3 rvs complex; r 1422 4 fwd complex; r 1422 4 rvs complex; r 1422 5 fwd complex; r 1422 5 rvs complex; r 1422 6 fwd complex; r 1422 6 rvs complex; r 1423 10 fwd complex; r 1423 10 rvs complex; r 1423 11 fwd complex; r 1423 11 rvs complex; r 1423 1 fwd complex; r 1423 1 rvs complex; r 1423 2 fwd complex; r 1423 2 rvs complex; r 1423 3 fwd complex; r 1423 3 rvs complex; r 1423 4 fwd complex; r 1423 4 rvs complex; r 1423 5 fwd complex; r 1423 5 rvs complex; r 1423 6 fwd complex; r 1423 6 rvs complex; r 1423 7 fwd complex; r 1423 7 rvs complex; r 1423 8 fwd complex; r 1423 8 rvs complex; r 1423 9 fwd complex; r 1423 9 rvs complex; r 1424 10 fwd complex; r 1424 10 rvs complex; r 1424 11 fwd complex; r 1424 11 rvs complex; r 1424 1 fwd complex; r 1424 1 rvs complex; r 1424 2 fwd complex; r 1424 2 rvs complex; r 1424 3 fwd complex; r 1424 3 rvs complex; r 1424 4 fwd complex; r 1424 4 rvs complex; r 1424 5 fwd complex; r 1424 5 rvs complex; r 1424 6 fwd complex; r 1424 6 rvs complex; r 1424 7 fwd complex; r 1424 7 rvs complex; r 1424 8 fwd complex; r 1424 8 rvs complex; r 1424 9 fwd complex; r 1424 9 rvs complex; r 1425 10 fwd complex; r 1425 10 rvs complex; r 1425 11 fwd complex; r 1425 11 rvs complex; r 1425 12 fwd complex; r 1425 12 rvs complex; r 1425 13 fwd complex; r 1425 13 rvs complex; r 1425 14 fwd complex; r 1425 14 rvs complex; r 1425 15 fwd complex; r 1425 15 rvs complex; r 1425 16 fwd complex; r 1425 16 rvs complex; r 1425 17 fwd complex; r 1425 17 rvs complex; r 1425 18 fwd complex; r 1425 18 rvs complex; r 1425 19 fwd complex; r 1425 19 rvs complex; r 1425 1 fwd complex; r 1425 1 rvs complex; r 1425 20 fwd complex; r 1425 20 rvs complex; r 1425 21 fwd complex; r 1425 21 rvs complex; r 1425 22 fwd complex; r 1425 22 rvs complex; r 1425 23 fwd complex; r 1425 23 rvs complex; r 1425 2 fwd complex; r 1425 2 rvs complex; r 1425 3 fwd complex; r 1425 3 rvs complex; r 1425 4 fwd complex; r 1425 4 rvs complex; r 1425 5 fwd complex; r 1425 5 rvs complex; r 1425 6 fwd complex; r 1425 6 rvs complex; r 1425 7 fwd complex; r 1425 7 rvs complex; r 1425 8 fwd complex; r 1425 8 rvs complex; r 1425 9 fwd complex; r 1425 9 rvs complex; r 1426 10 fwd complex.

Boundary reactions, cytoplasm, leaves the system: r 1426 10 rvs complex; r 1426 11 fwd complex; r 1426 11 rvs complex; r 1426 12 fwd complex; r 1426 12 rvs complex; r 1426 13 fwd complex; r 1426 13 rvs complex; r 1426 14 fwd complex; r 1426 14 rvs complex; r 1426 15 fwd complex; r 1426 15 rvs complex; r 1426 16 fwd complex; r 1426 16 rvs complex; r 1426 1 fwd complex; r 1426 1 rvs complex; r 1426 2 fwd complex; r 1426 2 rvs complex; r 1426 3 fwd complex; r 1426 3 rvs complex; r 1426 4 fwd complex; r 1426 4 rvs complex; r 1426 5 fwd complex; r 1426 5 rvs complex; r 1426 6 fwd complex; r 1426 6 rvs complex; r 1426 7 fwd complex; r 1426 7 rvs complex; r 1426 8 fwd complex; r 1426 8 rvs complex; r 1426 9 fwd complex; r 1426 9 rvs complex; r 1427 1 fwd complex; r 1427 1 rvs complex; r 1427 2 fwd complex; r 1427 2 rvs complex; r 1428 1 fwd complex; r 1428 1 rvs complex; r 1428 2 fwd complex; r 1428 2 rvs complex; r 1428 3 fwd complex; r 1428 3 rvs complex; r 1428 4 fwd complex; r 1428 4 rvs complex; r 1428 5 fwd complex; r 1428 5 rvs complex; r 1429 1 fwd complex; r 1429 1 rvs complex; r 1429 2 fwd complex; r 1429 2 rvs complex; r 1429 3 fwd complex; r 1429 3 rvs complex; r 1429 4 fwd complex; r 1429 4 rvs complex; r 1429 5 fwd complex; r 1429 5 rvs complex; r 1429 6 fwd complex; r 1429 6 rvs complex; r 1429 7 fwd complex; r 1429 7 rvs complex; r 1429 8 fwd complex; r 1429 8 rvs complex; r 1430 10 fwd complex; r 1430 10 rvs complex; r 1430 1 fwd complex; r 1430 1 rvs complex; r 1430 2 fwd complex; r 1430 2 rvs complex; r 1430 3 fwd complex; r 1430 3 rvs complex; r 1430 4 fwd complex; r 1430 4 rvs complex; r 1430 5 fwd complex; r 1430 5 rvs complex; r 1430 6 fwd complex; r 1430 6 rvs complex; r 1430 7 fwd complex; r 1430 7 rvs complex; r 1430 8 fwd complex; r 1430 8 rvs complex; r 1430 9 fwd complex; r 1430 9 rvs complex; r 1431 10 fwd complex; r 1431 10 rvs complex; r 1431 1 fwd complex; r 1431 1 rvs complex; r 1431 2 fwd complex; r 1431 2 rvs complex; r 1431 3 fwd complex; r 1431 3 rvs complex; r 1431 4 fwd complex; r 1431 4 rvs complex; r 1431 5 fwd complex; r 1431 5 rvs complex; r 1431 6 fwd complex; r 1431 6 rvs complex; r 1431 7 fwd complex; r 1431 7 rvs complex; r 1431 8 fwd complex; r 1431 8 rvs complex; r 1431 9 fwd complex; r 1431 9 rvs complex; r 1432 1 fwd complex; r 1432 1 rvs complex; r 1432 2 fwd complex; r 1432 2 rvs complex; r 1432 3 fwd complex; r 1432 3 rvs complex; r 1432 4 fwd complex; r 1432 4 rvs complex; r 1432 5 fwd complex; r 1432 5 rvs complex; r 1432 6 fwd complex; r 1432 6 rvs complex; r 1432 7 fwd complex; r 1432 7 rvs complex; r 1432 8 fwd complex; r 1432 8 rvs complex; r 1433 1 fwd complex; r 1433 1 rvs complex; r 1433 2 fwd complex; r 1433 2 rvs complex; r 1433 3 fwd complex; r 1433 3 rvs complex; r 1433 4 fwd complex; r 1433 4 rvs complex; r 1433 5 fwd complex; r 1433 5 rvs complex; r 1433 6 fwd complex; r 1433 6 rvs complex; r 1433 7 fwd complex; r 1433 7 rvs complex; r 1433 8 fwd complex; r 1433 8 rvs complex; r 1433 9 fwd complex; r 1433 9 rvs complex; r 1434 10 fwd complex; r 1434 10 rvs complex; r 1434 11 fwd complex; r 1434 11 rvs complex; r 1434 12 fwd complex; r 1434 12 rvs complex; r 1434 13 fwd complex; r 1434 13 rvs complex; r 1434 14 fwd complex; r 1434 14 rvs complex; r 1434 15 fwd complex; r 1434 15 rvs complex; r 1434 16 fwd complex; r 1434 16 rvs complex; r 1434 1 fwd complex.

Boundary reactions, cytoplasm, leaves the system: r 1434 1 rvs complex; r 1434 2 fwd complex; r 1434 2 rvs complex; r 1434 3 fwd complex; r 1434 3 rvs complex; r 1434 4 fwd complex; r 1434 4 rvs complex; r 1434 5 fwd complex; r 1434 5 rvs complex; r 1434 6 fwd complex; r 1434 6 rvs complex; r 1434 7 fwd complex; r 1434 7 rvs complex; r 1434 8 fwd complex; r 1434 8 rvs complex; r 1434 9 fwd complex; r 1434 9 rvs complex; r 1435 10 fwd complex; r 1435 10 rvs complex; r 1435 11 fwd complex; r 1435 11 rvs complex; r 1435 12 fwd complex; r 1435 12 rvs complex; r 1435 13 fwd complex; r 1435 13 rvs complex; r 1435 14 fwd complex; r 1435 14 rvs complex; r 1435 15 fwd complex; r 1435 15 rvs complex; r 1435 16 fwd complex; r 1435 16 rvs complex; r 1435 17 fwd complex; r 1435 17 rvs complex; r 1435 18 fwd complex; r 1435 18 rvs complex; r 1435 19 fwd complex; r 1435 19 rvs complex; r 1435 1 fwd complex; r 1435 1 rvs complex; r 1435 20 fwd complex; r 1435 20 rvs complex; r 1435 21 fwd complex; r 1435 21 rvs complex; r 1435 2 fwd complex; r 1435 2 rvs complex; r 1435 3 fwd complex; r 1435 3 rvs complex; r 1435 4 fwd complex; r 1435 4 rvs complex; r 1435 5 fwd complex; r 1435 5 rvs complex; r 1435 6 fwd complex; r 1435 6 rvs complex; r 1435 7 fwd complex; r 1435 7 rvs complex; r 1435 8 fwd complex; r 1435 8 rvs complex; r 1435 9 fwd complex; r 1435 9 rvs complex; r 1436 10 fwd complex; r 1436 10 rvs complex; r 1436 11 fwd complex; r 1436 11 rvs complex; r 1436 12 fwd complex; r 1436 12 rvs complex; r 1436 13 fwd complex; r 1436 13 rvs complex; r 1436 14 fwd complex; r 1436 14 rvs complex; r 1436 15 fwd complex; r 1436 15 rvs complex; r 1436 16 fwd complex; r 1436 16 rvs complex; r 1436 17 fwd complex; r 1436 17 rvs complex; r 1436 18 fwd complex; r 1436 18 rvs complex; r 1436 19 fwd complex; r 1436 19 rvs complex; r 1436 1 fwd complex; r 1436 1 rvs complex; r 1436 20 fwd complex; r 1436 20 rvs complex; r 1436 21 fwd complex; r 1436 21 rvs complex; r 1436 2 fwd complex; r 1436 2 rvs complex; r 1436 3 fwd complex; r 1436 3 rvs complex; r 1436 4 fwd complex; r 1436 4 rvs complex; r 1436 5 fwd complex; r 1436 5 rvs complex; r 1436 6 fwd complex; r 1436 6 rvs complex; r 1436 7 fwd complex; r 1436 7 rvs complex; r 1436 8 fwd complex; r 1436 8 rvs complex; r 1436 9 fwd complex; r 1436 9 rvs complex; r 1437 1 fwd complex; r 1437 1 rvs complex; r 1437 2 fwd complex; r 1437 2 rvs complex; r 1437 3 fwd complex; r 1437 3 rvs complex; r 1437 4 fwd complex; r 1437 4 rvs complex; r 1437 5 fwd complex; r 1437 5 rvs complex; r 1437 6 fwd complex; r 1437 6 rvs complex; r 1437 7 fwd complex; r 1437 7 rvs complex; r 1437 8 fwd complex; r 1437 8 rvs complex; r 1437 9 fwd complex; r 1437 9 rvs complex; r 1438 1 fwd complex; r 1438 1 rvs complex; r 1438 2 fwd complex; r 1438 2 rvs complex; r 1438 3 fwd complex; r 1438 3 rvs complex; r 1438 4 fwd complex; r 1438 4 rvs complex; r 1438 5 fwd complex; r 1438 5 rvs complex; r 1439 1 fwd complex; r 1439 1 rvs complex; r 1439 2 fwd complex; r 1439 2 rvs complex; r 1439 3 fwd complex; r 1439 3 rvs complex; r 1439 4 fwd complex; r 1439 4 rvs complex; r 1440 1 fwd complex; r 1440 1 rvs complex; r 1440 2 fwd complex; r 1440 2 rvs complex; r 1440 3 fwd complex; r 1440 3 rvs complex; r 1440 4 fwd complex; r 1440 4 rvs complex; r 1441 10 fwd complex; r 1441 10 rvs complex; r 1441 11 fwd complex; r 1441 11 rvs complex; r 1441 12 fwd complex.

Boundary reactions, cytoplasm, leaves the system: r 1441 12 rvs complex; r 1441 13 fwd complex; r 1441 13 rvs complex; r 1441 14 fwd complex; r 1441 14 rvs complex; r 1441 15 fwd complex; r 1441 15 rvs complex; r 1441 16 fwd complex; r 1441 16 rvs complex; r 1441 17 fwd complex; r 1441 17 rvs complex; r 1441 18 fwd complex; r 1441 18 rvs complex; r 1441 19 fwd complex; r 1441 19 rvs complex; r 1441 1 fwd complex; r 1441 1 rvs complex; r 1441 20 fwd complex; r 1441 20 rvs complex; r 1441 21 fwd complex; r 1441 21 rvs complex; r 1441 2 fwd complex; r 1441 2 rvs complex; r 1441 3 fwd complex; r 1441 3 rvs complex; r 1441 4 fwd complex; r 1441 4 rvs complex; r 1441 5 fwd complex; r 1441 5 rvs complex; r 1441 6 fwd complex; r 1441 6 rvs complex; r 1441 7 fwd complex; r 1441 7 rvs complex; r 1441 8 fwd complex; r 1441 8 rvs complex; r 1441 9 fwd complex; r 1441 9 rvs complex; r 1442 10 fwd complex; r 1442 10 rvs complex; r 1442 1 fwd complex; r 1442 1 rvs complex; r 1442 2 fwd complex; r 1442 2 rvs complex; r 1442 3 fwd complex; r 1442 3 rvs complex; r 1442 4 fwd complex; r 1442 4 rvs complex; r 1442 5 fwd complex; r 1442 5 rvs complex; r 1442 6 fwd complex; r 1442 6 rvs complex; r 1442 7 fwd complex; r 1442 7 rvs complex; r 1442 8 fwd complex; r 1442 8 rvs complex; r 1442 9 fwd complex; r 1442 9 rvs complex; r 1443 1 fwd complex; r 1443 1 rvs complex; r 1443 2 fwd complex; r 1443 2 rvs complex; r 1444 1 fwd complex; r 1444 1 rvs complex; r 1444 2 fwd complex; r 1444 2 rvs complex; r 1444 3 fwd complex; r 1444 3 rvs complex; r 1444 4 fwd complex; r 1444 4 rvs complex; r 1444 5 fwd complex; r 1444 5 rvs complex; r 1444 6 fwd complex; r 1444 6 rvs complex; r 1444 7 fwd complex; r 1444 7 rvs complex; r 1445 1 fwd complex; r 1445 1 rvs complex; r 1445 2 fwd complex; r 1445 2 rvs complex; r 1445 3 fwd complex; r 1445 3 rvs complex; r 1445 4 fwd complex; r 1445 4 rvs complex; r 1445 5 fwd complex; r 1445 5 rvs complex; r 1445 6 fwd complex; r 1445 6 rvs complex; r 1445 7 fwd complex; r 1445 7 rvs complex; r 1446 1 fwd complex; r 1446 1 rvs complex; r 1446 2 fwd complex; r 1446 2 rvs complex; r 1447 10 fwd complex; r 1447 10 rvs complex; r 1447 1 fwd complex; r 1447 1 rvs complex; r 1447 2 fwd complex; r 1447 2 rvs complex; r 1447 3 fwd complex; r 1447 3 rvs complex; r 1447 4 fwd complex; r 1447 4 rvs complex; r 1447 5 fwd complex; r 1447 5 rvs complex; r 1447 6 fwd complex; r 1447 6 rvs complex; r 1447 7 fwd complex; r 1447 7 rvs complex; r 1447 8 fwd complex; r 1447 8 rvs complex; r 1447 9 fwd complex; r 1447 9 rvs complex; r 1448 1 fwd complex; r 1448 1 rvs complex; r 1448 2 fwd complex; r 1448 2 rvs complex; r 1448 3 fwd complex; r 1448 3 rvs complex; r 1448 4 fwd complex; r 1448 4 rvs complex; r 1448 5 fwd complex; r 1448 5 rvs complex; r 1448 6 fwd complex; r 1448 6 rvs complex; r 1448 7 fwd complex; r 1448 7 rvs complex; r 1449 1 fwd complex; r 1449 1 rvs complex; r 1449 2 fwd complex; r 1449 2 rvs complex; r 1449 3 fwd complex; r 1449 3 rvs complex; r 1449 4 fwd complex; r 1449 4 rvs complex; r 1449 5 fwd complex; r 1449 5 rvs complex; r 1449 6 fwd complex; r 1449 6 rvs complex; r 1449 7 fwd complex; r 1449 7 rvs complex; r 1449 8 fwd complex; r 1449 8 rvs complex; r 1449 9 fwd complex; r 1449 9 rvs complex; r 1450 1 fwd complex; r 1450 1 rvs complex; r 1450 2 fwd complex; r 1450 2 rvs complex; r 1450 3 fwd complex.

Boundary reactions, cytoplasm, leaves the system: r 1450 3 rvs complex; r 1451 10 fwd complex; r 1451 10 rvs complex; r 1451 11 fwd complex; r 1451 11 rvs complex; r 1451 12 fwd complex; r 1451 12 rvs complex; r 1451 13 fwd complex; r 1451 13 rvs complex; r 1451 1 fwd complex; r 1451 1 rvs complex; r 1451 2 fwd complex; r 1451 2 rvs complex; r 1451 3 fwd complex; r 1451 3 rvs complex; r 1451 4 fwd complex; r 1451 4 rvs complex; r 1451 5 fwd complex; r 1451 5 rvs complex; r 1451 6 fwd complex; r 1451 6 rvs complex; r 1451 7 fwd complex; r 1451 7 rvs complex; r 1451 8 fwd complex; r 1451 8 rvs complex; r 1451 9 fwd complex; r 1451 9 rvs complex; r 1452 10 fwd complex; r 1452 10 rvs complex; r 1452 11 fwd complex; r 1452 11 rvs complex; r 1452 12 fwd complex; r 1452 12 rvs complex; r 1452 13 fwd complex; r 1452 13 rvs complex; r 1452 14 fwd complex; r 1452 14 rvs complex; r 1452 15 fwd complex; r 1452 15 rvs complex; r 1452 16 fwd complex; r 1452 16 rvs complex; r 1452 17 fwd complex; r 1452 17 rvs complex; r 1452 18 fwd complex; r 1452 18 rvs complex; r 1452 19 fwd complex; r 1452 19 rvs complex; r 1452 1 fwd complex; r 1452 1 rvs complex; r 1452 20 fwd complex; r 1452 20 rvs complex; r 1452 21 fwd complex; r 1452 21 rvs complex; r 1452 22 fwd complex; r 1452 22 rvs complex; r 1452 23 fwd complex; r 1452 23 rvs complex; r 1452 24 fwd complex; r 1452 24 rvs complex; r 1452 25 fwd complex; r 1452 25 rvs complex; r 1452 26 fwd complex; r 1452 26 rvs complex; r 1452 2 fwd complex; r 1452 2 rvs complex; r 1452 3 fwd complex; r 1452 3 rvs complex; r 1452 4 fwd complex; r 1452 4 rvs complex; r 1452 5 fwd complex; r 1452 5 rvs complex; r 1452 6 fwd complex; r 1452 6 rvs complex; r 1452 7 fwd complex; r 1452 7 rvs complex; r 1452 8 fwd complex; r 1452 8 rvs complex; r 1452 9 fwd complex; r 1452 9 rvs complex; r 1453 10 fwd complex; r 1453 10 rvs complex; r 1453 11 fwd complex; r 1453 11 rvs complex; r 1453 12 fwd complex; r 1453 12 rvs complex; r 1453 13 fwd complex; r 1453 13 rvs complex; r 1453 14 fwd complex; r 1453 14 rvs complex; r 1453 15 fwd complex; r 1453 15 rvs complex; r 1453 16 fwd complex; r 1453 16 rvs complex; r 1453 17 fwd complex; r 1453 17 rvs complex; r 1453 18 fwd complex; r 1453 18 rvs complex; r 1453 19 fwd complex; r 1453 19 rvs complex; r 1453 1 fwd complex; r 1453 1 rvs complex; r 1453 20 fwd complex; r 1453 20 rvs complex; r 1453 21 fwd complex; r 1453 21 rvs complex; r 1453 22 fwd complex; r 1453 22 rvs complex; r 1453 23 fwd complex; r 1453 23 rvs complex; r 1453 2 fwd complex; r 1453 2 rvs complex; r 1453 3 fwd complex; r 1453 3 rvs complex; r 1453 4 fwd complex; r 1453 4 rvs complex; r 1453 5 fwd complex; r 1453 5 rvs complex; r 1453 6 fwd complex; r 1453 6 rvs complex; r 1453 7 fwd complex; r 1453 7 rvs complex; r 1453 8 fwd complex; r 1453 8 rvs complex; r 1453 9 fwd complex; r 1453 9 rvs complex; r 1454 1 fwd complex; r 1454 1 rvs complex; r 1454 2 fwd complex; r 1454 2 rvs complex; r 1454 3 fwd complex; r 1454 3 rvs complex; r 1454 4 fwd complex; r 1454 4 rvs complex; r 1454 5 fwd complex; r 1454 5 rvs complex; r 1454 6 fwd complex; r 1454 6 rvs complex; r 1455 10 fwd complex; r 1455 10 rvs complex; r 1455 11 fwd complex; r 1455 11 rvs complex; r 1455 12 fwd complex; r 1455 12 rvs complex; r 1455 13 fwd complex; r 1455 13 rvs complex; r 1455 14 fwd complex; r 1455 14 rvs complex; r 1455 15 fwd complex; r 1455 15 rvs complex; r 1455 16 fwd complex.

Boundary reactions, cytoplasm, leaves the system: r 1455 16 rvs complex; r 1455 17 fwd complex; r 1455 17 rvs complex; r 1455 18 fwd complex; r 1455 18 rvs complex; r 1455 19 fwd complex; r 1455 19 rvs complex; r 1455 1 fwd complex; r 1455 1 rvs complex; r 1455 20 fwd complex; r 1455 20 rvs complex; r 1455 21 fwd complex; r 1455 21 rvs complex; r 1455 22 fwd complex; r 1455 22 rvs complex; r 1455 2 fwd complex; r 1455 2 rvs complex; r 1455 3 fwd complex; r 1455 3 rvs complex; r 1455 4 fwd complex; r 1455 4 rvs complex; r 1455 5 fwd complex; r 1455 5 rvs complex; r 1455 6 fwd complex; r 1455 6 rvs complex; r 1455 7 fwd complex; r 1455 7 rvs complex; r 1455 8 fwd complex; r 1455 8 rvs complex; r 1455 9 fwd complex; r 1455 9 rvs complex; r 1456 1 fwd complex; r 1456 1 rvs complex; r 1456 2 fwd complex; r 1456 2 rvs complex; r 1456 3 fwd complex; r 1456 3 rvs complex; r 1456 4 fwd complex; r 1456 4 rvs complex; r 1456 5 fwd complex; r 1456 5 rvs complex; r 1456 6 fwd complex; r 1456 6 rvs complex; r 1457 10 fwd complex; r 1457 10 rvs complex; r 1457 11 fwd complex; r 1457 11 rvs complex; r 1457 12 fwd complex; r 1457 12 rvs complex; r 1457 13 fwd complex; r 1457 13 rvs complex; r 1457 14 fwd complex; r 1457 14 rvs complex; r 1457 15 fwd complex; r 1457 15 rvs complex; r 1457 16 fwd complex; r 1457 16 rvs complex; r 1457 17 fwd complex; r 1457 17 rvs complex; r 1457 18 fwd complex; r 1457 18 rvs complex; r 1457 19 fwd complex; r 1457 19 rvs complex; r 1457 1 fwd complex; r 1457 1 rvs complex; r 1457 2 fwd complex; r 1457 2 rvs complex; r 1457 3 fwd complex; r 1457 3 rvs complex; r 1457 4 fwd complex; r 1457 4 rvs complex; r 1457 5 fwd complex; r 1457 5 rvs complex; r 1457 6 fwd complex; r 1457 6 rvs complex; r 1457 7 fwd complex; r 1457 7 rvs complex; r 1457 8 fwd complex; r 1457 8 rvs complex; r 1457 9 fwd complex; r 1457 9 rvs complex; r 1458 10 fwd complex; r 1458 10 rvs complex; r 1458 11 fwd complex; r 1458 11 rvs complex; r 1458 12 fwd complex; r 1458 12 rvs complex; r 1458 13 fwd complex; r 1458 13 rvs complex; r 1458 14 fwd complex; r 1458 14 rvs complex; r 1458 15 fwd complex; r 1458 15 rvs complex; r 1458 16 fwd complex; r 1458 16 rvs complex; r 1458 17 fwd complex; r 1458 17 rvs complex; r 1458 18 fwd complex; r 1458 18 rvs complex; r 1458 19 fwd complex; r 1458 19 rvs complex; r 1458 1 fwd complex; r 1458 1 rvs complex; r 1458 20 fwd complex; r 1458 20 rvs complex; r 1458 21 fwd complex; r 1458 21 rvs complex; r 1458 22 fwd complex; r 1458 22 rvs complex; r 1458 23 fwd complex; r 1458 23 rvs complex; r 1458 24 fwd complex; r 1458 24 rvs complex; r 1458 2 fwd complex; r 1458 2 rvs complex; r 1458 3 fwd complex; r 1458 3 rvs complex; r 1458 4 fwd complex; r 1458 4 rvs complex; r 1458 5 fwd complex; r 1458 5 rvs complex; r 1458 6 fwd complex; r 1458 6 rvs complex; r 1458 7 fwd complex; r 1458 7 rvs complex; r 1458 8 fwd complex; r 1458 8 rvs complex; r 1458 9 fwd complex; r 1458 9 rvs complex; r 1459 10 fwd complex; r 1459 10 rvs complex; r 1459 11 fwd complex; r 1459 11 rvs complex; r 1459 12 fwd complex; r 1459 12 rvs complex; r 1459 13 fwd complex; r 1459 13 rvs complex; r 1459 14 fwd complex; r 1459 14 rvs complex; r 1459 15 fwd complex; r 1459 15 rvs complex; r 1459 16 fwd complex; r 1459 16 rvs complex; r 1459 17 fwd complex; r 1459 17 rvs complex; r 1459 18 fwd complex; r 1459 18 rvs complex; r 1459 19 fwd complex; r 1459 19 rvs complex; r 1459 1 fwd complex.